Butanoate metabolism in an organism or community that the file does not name
Subsystem of SRR9220606.asm1 (Gibbons-Lab/2021_microbiome_course_data), a genome-scale metabolic model of an organism or community that the file does not name. It holds 18 reactions and 23 genes.
The model file names no subsystems; reactions are grouped by the subsystem or pathway that their identifiers have in BiGG, VMH, KEGG or MetaCyc, so a group may be only a fragment of its pathway.

1. Alcohol dehydrogenase (butanol) NADP depnedent (ALCD4y), EC 1.1.1.-, 1.1.1.1, 1.1.1.188, 1.1.1.2, 1.1.1.21
   Butanol + NADP+ -> Butanal + H+ + NADPH  (cytosol)
   Genes: k141_449_43
   KEGG R03545; MetaNetX MNXR95729

2. Butanol synthase (BTS), EC 1.1.1.-
   Butanal + H+ + NADH <-> 1-Butanol + NAD+  (cytosol)
   Genes: k141_449_43 or k141_534_86 or k141_601_66 or k141_602_115
   Rhea 33199, 33200; KEGG R03544; MetaNetX MNXR95728

3. Butanol synthase (NADPH) (BTS_nadph), EC 1.1.1.-, 1.1.1.1, 1.1.1.188, 1.1.1.2, 1.1.1.21
   Butanal + H+ + NADPH -> 1-Butanol + NADP+  (cytosol)
   Genes: k141_247_57 or k141_449_43
   KEGG R03545; MetaNetX MNXR95729

4. 3-HYDROXYBUTYRATE-DEHYDROGENASE-RXN (BDH), EC 1.1.1.30
   (R)-3-Hydroxybutanoate + NAD+ <-> Acetoacetate + H+ + NADH  (cytosol)
   Genes: k141_384_61 or k141_949_325
   Rhea 20521, 20522; KEGG R01361; MetaNetX MNXR96232

5. BNOCA
   Butanoyl-CoA + H+ + NADPH -> Butanal + CoA + NADP+  (cytosol)
   Genes: k141_449_43

6. Butyryl-coA reductase (NADH) (BTCOARx), EC 1.2.1.10, 1.2.1.57, 1.2.1.87
   Butanoyl-CoA + H+ + NADH -> Butanal + CoA + NAD+  (cytosol)
   Genes: k141_449_43
   Rhea 22968, 22969; KEGG R01172; MetaNetX MNXR96320

7. R R  butanediol dehydrogenase (BTDD_RR), EC 1.1.1.4
   R R 2 3 Butanediol + NAD+ <-> R Acetoin + H+ + NADH  (cytosol)
   Genes: k141_576_34 or k141_61_316 or k141_832_88
   MetaNetX MNXR96327

8. Acetoin dehydrogenase (ACTD), EC 1.1.1.303
   R Acetoin + NAD+ -> Diacetyl + H+ + NADH  (cytosol)
   Genes: k141_576_34
   Rhea 22900, 22901; KEGG R02855; MetaNetX MNXR95419

9. ACTD_1
   Diacetyl + NADH + H+ -> R Acetoin + NAD+  (cytosol)
   Genes: k141_814_72

10. Acetoin dehydrogenase (ACTDa)
   R Acetoin + NADP+ -> Diacetyl + H+ + NADPH  (cytosol)
   Genes: k141_576_34
   KEGG R02856; MetaNetX MNXR95421

11. SAOR
   Diacetyl + NADH + H+ -> S-acetoin + NAD+  (cytosol)
   Genes: k141_814_72

12. AAAN
   Acetaldehyde + Acetyl-CoA + H+ + NADH <-> S-acetoin + CoA + NAD+  (cytosol)
   Genes: k141_247_6 and k141_949_159

13. Butyrate kinase (BUTKr), EC 2.7.2.7
   ATP + Butyrate (n-C4:0) <-> ADP + Butanoyl phosphate  (cytosol)
   MetaNetX MNXR96349

14. Phosphate butyryltransferase (PBUTT), EC 2.3.1.19
   Butanoyl-CoA + Phosphate <-> Butanoyl phosphate + CoA  (cytosol)
   Genes: k141_949_160
   Rhea 20892, 20893; KEGG R01174; MetaNetX MNXR102390

15. 3-Hydroxybutanoyl-CoA:NADP+ oxidoreductase (HBCO_nadp), EC 1.1.1.157, 1.1.1.35
   Acetoacetyl-CoA + H+ + NADPH <-> (S)-3-Hydroxybutanoyl-CoA + NADP+  (cytosol)
   Genes: k141_61_273
   Rhea 16197, 16198; KEGG R01976; MetaNetX MNXR100565

16. HCO3 equilibration reaction (HCO3E), EC 4.2.1.1
   CO2 + H2O <-> H+ + Bicarbonate  (cytosol)
   Genes: k141_345_72 or k141_449_6 or k141_602_163 or k141_814_309 (can also be spontaneous)
   Rhea 10748, 10749; KEGG R00132, R10092; MetaNetX MNXR100482

17. HMGL_2
   Hydroxymethylglutaryl CoA -> Acetoacetate + Acetyl-CoA  (cytosol)
   Genes: k141_385_48 or k141_61_274 or k141_61_275 or k141_949_189

18. VACOAI_2
   4 H+ + Vinylacetyl-CoA <-> Crotonyl-CoA  (cytosol)

Genes: k141_247_6, k141_949_159, k141_576_34, k141_814_72, k141_449_43, k141_384_61, k141_949_325, k141_61_316, k141_832_88, k141_534_86, k141_601_66, k141_602_115, k141_247_57, k141_61_273, k141_345_72, k141_449_6, k141_602_163, k141_814_309, k141_385_48, k141_61_274, k141_61_275, k141_949_189, k141_949_160